# Cell cycle - Caulobacter - Bartonella henselae BM1374163
KEGG pathway bhn04112
Organism: Bartonella henselae BM1374163 (Prokaryotes > Bacteria > Alphaproteobacteria > Bartonella)
Genes are placed on KEGG's reference pathway by orthology. The organism may not use every step.
Only part of this genome's gene assignments is listed here.
Class: Cellular Processes > Cell growth and death

Cell cycle progression of Caulobacter crescentus is implemented by an elaborate transcriptional regulatory network. During the life cycle, Caulobacter divides asymmetrically producing two distinct cell types with specialized development programs. The sessile stalked cell immediately initiates a new round of division cycle, whereas the motile swarmer cell remains in the G1 phase for a defined interval before differentiating into the stalked cell and entering into the S phase. The division process is centered around three master regulator proteins, DnaA, GcrA, and CtrA. DnaA and GcrA together drive the synthesis of proteins needed to complete DNA replication. CtrA controls the transcription of a diverse group of genes, which are required for essential morphological, metabolic, and cell cycle events.

Interactions and regulation (reference wiring, genes placed by orthology)
- Key: -> activation, -| inhibition, => induced expression, =| repressed expression, --- binding, -+- dissociation, ..> indirect effect, -/- lost interaction, ... state change.
- PRJBM_00488 [pleC] -| divK (dephosphorylation)
- dnaA => dnaB1_1
- lon1 -| ccrM
- the complex of clpP + clpX -| ctrA
- ctrA => divK; ftsQ; ftsZ; ftsA; ftsW; murG; ccrM

Genes
- lon1 (PRJBM_00602): ATP-dependent Lon protease [K01338; EC 3.4.21.53]
- clpP (PRJBM_00600): ATP-dependent Clp protease, protease subunit [K01358; EC 3.4.21.92]
- dnaA (PRJBM_00120): chromosomal replication initiator protein [K02313]
- dnaB1_1 (PRJBM_00536): replicative DNA helicase [K02314; EC 5.6.2.3]
- murG (PRJBM_01086): UDP-N-acetylglucosamine--N-acetylmuramyl-(pentapeptide) pyrophosphoryl-undecaprenol N-acetylglucosamine transferase [K02563; EC 2.4.1.227]
- ftsZ (PRJBM_01080): cell division protein FtsZ [K03531]
- clpX (PRJBM_00601): ATP-dependent Clp protease ATP-binding subunit ClpX [K03544]
- ftsW (PRJBM_01087): peptidoglycan glycosyltransferase [K03588; EC 2.4.99.28]
- ftsQ (PRJBM_01082): cell division protein FtsQ [K03589]
- ftsA (PRJBM_01081): cell division protein FtsA [K03590]
- PRJBM_00488: two-component sensor histidine kinase [K07716; EC 2.7.13.3]
- divK (PRJBM_00768): two-component system, cell cycle response regulator DivK [K11443]
- ccrM (PRJBM_00459): modification methylase [K13581; EC 2.1.1.72]
- ctrA (PRJBM_01164): two-component system, cell cycle response regulator CtrA [K13584]
